One subsystem of SwH1_transposed_filled_constrained (YahyaFarooqi/AntiGEM), a genome-scale metabolic model of Bacillus subtilis subsp. subtilis str. 168: 17 reactions and 10 genes.
The model file names no subsystems; reactions are grouped by the subsystem or pathway that their identifiers have in BiGG, VMH, KEGG or MetaCyc, so a group may be only a fragment of its pathway.

reaction | equation | compartment | EC | gene rule | PMID
Acetyl-CoA C-acyltransferase (butanoyl-CoA) (r) | Acetyl-CoA + Butanoyl-CoA → 3-Oxohexanoyl-CoA + Coenzyme A | cytosol | 2.3.1.9, 2.3.1.16 | fadA | -
3-hydroxyacyl-CoA dehydrogenase (3-oxohexanoyl-CoA) | 3-Oxohexanoyl-CoA + H+ + Nicotinamide adenine dinucleotide - reduced → (S)-3-Hydroxyhexanoyl-CoA + Nicotinamide adenine dinucleotide | cytosol | 1.1.1.35, 1.1.1.211 | fadN | -
3-hydroxyacyl-CoA dehydratase (3-hydroxyhexanoyl-CoA) | (S)-3-Hydroxyhexanoyl-CoA → H2O + Trans-Hex-2-enoyl-CoA | cytosol | 4.2.1.17, 4.2.1.74 | fadB or ldeF | -
Acetyl-CoA C-acyltransferase (hexanoyl-CoA) (r) | Acetyl-CoA + Hexanoyl-CoA (n-C6:0CoA) → 3-Oxooctanoyl-CoA + Coenzyme A | cytosol | 2.3.1.9 | fadA | -
3-hydroxyacyl-CoA dehydrogenase (3-oxooctanoyl-CoA) | 3-Oxooctanoyl-CoA + H+ + Nicotinamide adenine dinucleotide - reduced → (S)-3-Hydroxyoctanoyl-CoA + Nicotinamide adenine dinucleotide | cytosol | 1.1.1.35, 1.1.1.211 | fadN | -
3-hydroxyacyl-CoA dehydratase (3-hydroxyoctanoyl-CoA) | (S)-3-Hydroxyoctanoyl-CoA → H2O + Trans-Oct-2-enoyl-CoA | cytosol | 4.2.1.17, 4.2.1.74 | ldeF or fadB | -
Acetyl-CoA C-acyltransferase (octanoyl-CoA) (r) | Acetyl-CoA + Octanoyl-CoA (n-C8:0CoA) → 3-Oxodecanoyl-CoA + Coenzyme A | cytosol | 2.3.1.9, 2.3.1.16 | fadA | -
3-hydroxyacyl-CoA dehydrogenase (3-oxodecanoyl-CoA) | 3-Oxodecanoyl-CoA + H+ + Nicotinamide adenine dinucleotide - reduced → (S)-3-Hydroxydecanoyl-CoA + Nicotinamide adenine dinucleotide | cytosol | 1.1.1.35, 1.1.1.211 | fadN | -
3-hydroxyacyl-CoA dehydratase (3-hydroxydecanoyl-CoA) | (S)-3-Hydroxydecanoyl-CoA → Trans-Dec-2-enoyl-CoA + H2O | cytosol | 4.2.1.17, 4.2.1.74 | ldeF or fadB | -
Acetyl-CoA C-acyltransferase (tetradecanoyl-CoA) (r) | Acetyl-CoA + Tetradecanoyl-CoA (n-C14:0CoA) → 3-Oxohexadecanoyl-CoA + Coenzyme A | cytosol | 2.3.1.9, 2.3.1.16, 2.3.1.155 | fadA | -
3-hydroxyacyl-CoA dehydrogenase (3-oxohexadecanoyl-CoA) | 3-Oxohexadecanoyl-CoA + H+ + Nicotinamide adenine dinucleotide - reduced → (S)-3-Hydroxyhexadecanoyl-CoA + Nicotinamide adenine dinucleotide | cytosol | 1.1.1.35, 1.1.1.211 | fadN | -
3-hydroxyacyl-CoA dehydratase (3-hydroxyhexadecanoyl-CoA) | (S)-3-Hydroxyhexadecanoyl-CoA → H2O + Trans-Hexadec-2-enoyl-CoA | cytosol | 4.2.1.17, 4.2.1.74 | ldeF or fadB | -
Acetyl-CoA C-acetyltransferase | 2 Acetyl-CoA → Acetoacetyl-CoA + Coenzyme A | cytosol | 2.3.1.9 | mmgA | -
Acetyl-CoA carboxylase | Acetyl-CoA + ATP + Bicarbonate → ADP + H+ + Malonyl CoA + Phosphate | cytosol | 6.4.1.2 | accA and accD and accB and accC and birA | -
3-hydroxyacyl-CoA dehydrogenase (3-oxododecanoyl-CoA) | 3-Oxododecanoyl-CoA + H+ + Nicotinamide adenine dinucleotide - reduced → (S)-3-Hydroxydodecanoyl-CoA + Nicotinamide adenine dinucleotide | cytosol | 1.1.1.35, 1.1.1.211 | fadN | -
3-hydroxyacyl-CoA dehydrogenase (3-oxotetradecanoyl-CoA) | 3-Oxotetradecanoyl-CoA + H+ + Nicotinamide adenine dinucleotide - reduced → (S)-3-Hydroxytetradecanoyl-CoA + Nicotinamide adenine dinucleotide | cytosol | 1.1.1.35, 1.1.1.211 | fadN | -
3-hydroxyacyl-CoA dehydratase (3-hydroxytetradecanoyl-CoA) | (S)-3-Hydroxytetradecanoyl-CoA → H2O + Trans-Tetradec-2-enoyl-CoA | cytosol | 4.2.1.17, 4.2.1.74 | ldeF or fadB | -

Subsystem: Membrane Lipid Metabolism